Carbon fixation in photosynthetic organisms in Mycobacterium marinum E11
Subsystem of KBase model GCF_000723425.2, a genome-scale metabolic model of Mycobacterium marinum E11. It holds 3 reactions and 3 genes.
The model file names no subsystems; reactions are grouped by the subsystem or pathway that their identifiers have in BiGG, VMH, KEGG or MetaCyc, so a group may be only a fragment of its pathway.

1. Sedoheptulose 1,7-bisphosphate D-glyceraldehyde-3-phosphate-lyase, EC 4.1.2.-, 4.1.2.13
   Sedoheptulose 1,7-bisphosphate <=> Glycerone-phosphate + D-Erythrose4-phosphate  (cytosol)
   Genes: fbaA [MMARE11_RS03105]

2. D-Fructose 6-phosphate:D-glyceraldehyde-3-phosphate glycolaldehyde transferase, EC 2.2.1.1
   D-fructose-6-phosphate + Glyceraldehyde3-phosphate <=> D-Xylulose5-phosphate + D-Erythrose4-phosphate  (cytosol)
   Genes: tkt [MMARE11_RS10740]

3. D-fructose-6-phosphate D-erythrose-4-phosphate-lyase (adding phosphate; acetyl-phosphate-forming), EC 4.1.2.22
   Phosphate + D-fructose-6-phosphate => H2O + Acetylphosphate + D-Erythrose4-phosphate  (cytosol)
   Genes: MMARE11_RS13125